Bile acid metabolism in Klebsiella pneumoniae VAKPC269
Subsystem of AGORA2 Klebsiella pneumoniae VAKPC269, a genome-scale metabolic model of Klebsiella pneumoniae VAKPC269, version 2.01. It holds 3 reactions and 4 genes.
Reactions are grouped by the subsystem they have in other AGORA2 strains.

- Glycodeoxycholic Acid + Water → deoxycholic acid + Glycine + proton in the periplasm. Glycodeoxycholate hydrolysis by bile salt hydrolase (EC 3.5.1.24), periplasmatic, no gene assigned.
- 3alpha,7alpha,12alpha,24-Tetrahydroxy-5beta-cholestanoyl-CoA + Nicotinamide adenine dinucleotide ⇌ 3alpha,7alpha,12alpha-trihydroxy-24-oxo-5beta-cholestan-26-oyl-CoA(4-) + proton + Nicotinamide adenine dinucleotide - reduced in the cytoplasm. rxn03289, encoded by HK43_RS19545 or HK43_RS08475 or HK43_RS00385 or WP_071526697.1.
- Water + Taurodeoxycholic acid → deoxycholic acid + Taurine in the periplasm. Taurodeoxycholate hydrolysis by bile salt hydrolase (EC 3.5.1.24), periplasmatic, no gene assigned.